Phenylalanine metabolism in Fusobacterium varium ATCC 27725
Subsystem of AGORA 1.03 Fusobacterium varium ATCC 27725, a genome-scale metabolic model of Fusobacterium varium ATCC 27725. It holds 12 reactions and 11 genes.

1. L-Arogenate hydro-lyase, EC 4.2.1.51, 4.2.1.91
   L-Arogenate + H+ -> CO2 + H2O + L-phenylalanine  (cytosol)
   Genes: 469618.3.peg.2638

2. Phenylalanine Transaminase, EC 2.6.1.1, 2.6.1.5, 2.6.1.57
   2-Oxoglutarate + L-phenylalanine <-> L-glutamate(1-) + keto-phenylpyruvate  (cytosol)
   Genes: 469618.3.peg.836

3. 3-deoxy-D-arabino-heptulosonate 7-phosphate synthetase, EC 2.5.1.54
   D-Erythrose 4-phosphate + H2O + Phosphoenolpyruvate -> 2-Dehydro-3-deoxy-D-arabino-heptonate 7-phosphate + phosphate  (cytosol)
   Genes: 469618.3.peg.1687 or 469618.3.peg.571

4. 3-dehydroquinate synthase, EC 4.2.3.4
   2-Dehydro-3-deoxy-D-arabino-heptonate 7-phosphate -> 3-Dehydroquinate + phosphate  (cytosol)
   Genes: 469618.3.peg.569

5. 3-dehydroquinate dehydratase, irreversible, EC 4.2.1.10
   3-Dehydroquinate -> 3-Dehydroshikimate + H2O  (cytosol)
   Genes: 469618.3.peg.2769

6. shikimate dehydrogenase, EC 1.1.1.25, 1.1.1.282
   3-Dehydroshikimate + H+ + NADPH <-> NADP+ + Shikimate  (cytosol)
   Genes: 469618.3.peg.2770

7. shikimate kinase, EC 2.7.1.71
   ATP + Shikimate -> ADP + H+ + Shikimate 5-phosphate  (cytosol)
   Genes: 469618.3.peg.2474

8. 3-phosphoshikimate 1-carboxyvinyltransferase, EC 2.5.1.19
   Phosphoenolpyruvate + Shikimate 5-phosphate <-> 5-O-(1-Carboxyvinyl)-3-phosphoshikimate + phosphate  (cytosol)
   Genes: 469618.3.peg.572

9. chorismate synthase, EC 4.2.3.5
   5-O-(1-Carboxyvinyl)-3-phosphoshikimate -> chorismate + phosphate  (cytosol)
   Genes: 469618.3.peg.570

10. chorismate mutase, EC 5.4.99.5
   chorismate -> Prephenate  (cytosol)
   Genes: 469618.3.peg.568

11. L-arogenate:2-oxoglutarate aminotransferase
   L-Arogenate + Oxaloacetate <-> L-aspartate(1-) + Prephenate  (cytosol)
   Genes: 469618.3.peg.836

12. prephenate dehydratase, EC 4.2.1.51, 4.2.1.91
   H+ + Prephenate -> CO2 + H2O + keto-phenylpyruvate  (cytosol)
   Genes: 469618.3.peg.2638 or 469618.3.peg.568